One subsystem of Genome-scale model of Yarrowia lipolytica W29 (yhong075-sketch/iyali26_gem), a genome-scale metabolic model of Yarrowia lipolytica: 13 reactions and 9 genes.

reaction | equation | compartment | EC | gene rule | PMID
4-amino-4-deoxychorismate synthase | chorismate + L-glutamine -> L-glutamate + 4-amino-4-deoxychorismate | cytoplasm | 2.6.1.85, 6.3.5.8 | COBRAProtein49 [YALI1A05459g] | -
4-aminobenzoate synthase | 4-amino-4-deoxychorismate -> pyruvate + 4-aminobenzoate | cytoplasm | 4.1.3.38 | YALI1_D20061g [YALI1D20061g] | -
dihydrofolate synthase | L-glutamate + ATP + 7,8-dihydropteroate -> H+_p+1 + phosphate + ADP + dihydrofolic acid | cytoplasm | 6.3.2.17, 6.3.2.12 | COBRAProtein277 [YALI1A09911g] or COBRAProtein278 [YALI1E29179g] | -
dihydrofolate reductase | 3 H+_p+1 + NADPH + dihydrofolic acid -> NADP(+)_C21H28N7O17P3 + THF | cytoplasm | 1.5.1.3 | YALI1_C17947g [YALI1C17947g] | -
tetrahydrofolate:L-glutamate gamma-ligase (ADP-forming) | L-glutamate + ATP + THF <-> phosphate + ADP + 5,6,7,8-tetrahydrofolyl-L-glutamic acid | cytoplasm | 6.3.2.17 | COBRAProtein277 [YALI1A09911g] or COBRAProtein278 [YALI1E29179g] | -
dihydroneopterin aldolase | 7,8-dihydroneopterin -> 2-amino-6-(hydroxymethyl)-7,8-dihydropteridin-4-ol + glycolaldehyde | mitochondria | 4.1.2.25 | YALI1_A03069g [YALI1A03069g] | -
2-amino-4-hydroxy-6-hydroxymethyldihydropteridine diphosphokinase | 2-amino-6-(hydroxymethyl)-7,8-dihydropteridin-4-ol + ATP -> (2-amino-4-hydroxy-7,8-dihydropteridin-6-yl)methyl trihydrogen diphosphate + AMP | mitochondria | 2.7.6.3 | YALI1_A03069g [YALI1A03069g] | -
dihydropteroate synthase | (2-amino-4-hydroxy-7,8-dihydropteridin-6-yl)methyl trihydrogen diphosphate + 4-aminobenzoate -> diphosphate + 7,8-dihydropteroate + H+_p+1 | mitochondria | 2.5.1.15, 2.5.1.- | YALI1_A03069g [YALI1A03069g] | -
dihydrofolate reductase | 3 H+_p+1 + NADPH + dihydrofolic acid -> THF + NADP(+)_C21H28N7O17P3 | mitochondria | 1.5.1.3 | YALI1_C17947g [YALI1C17947g] | -
dihydropteroate synthase | 2-amino-6-(hydroxymethyl)-7,8-dihydropteridin-4-ol + 4-aminobenzoate -> H2O + 7,8-dihydropteroate + H+_p+1 | mitochondria | 2.5.1.15, 2.5.1.- | YALI1_A03069g [YALI1A03069g] | -
dihydroneopterin monophosphate dephosphorylase | H2O + 7,8-dihydroneopterin 3'-phosphate -> phosphate + 7,8-dihydroneopterin | cytoplasm | 3.6.1.-, 3.6.-.- | COBRAProtein279 [YALI1E39676g] | -
GTP cyclohydrolase I | H2O + GTP -> formate + 7,8-dihydroneopterin 3'-triphosphate | cytoplasm | 3.5.4.16 | YALI1_A10254g [YALI1A10254g] | -
alkaline phosphatase (dihydroneopterin) | 3 H2O + 7,8-dihydroneopterin 3'-triphosphate -> 3 phosphate + 7,8-dihydroneopterin | cytoplasm | 3.1.3.1 | YALI1_F22321g [YALI1F22321g] | -

Subsystem: Folate biosynthesis